Tyrosine metabolism in Streptococcus pneumoniae 2081685
Subsystem of AGORA2 Streptococcus pneumoniae 2081685, a genome-scale metabolic model of Streptococcus pneumoniae 2081685, version 2.01. It holds 3 reactions and 4 genes.

1. prephenate dehydrogenase (PPND), EC 1.3.1.12
   NAD+ + Prephenate -> 3-(4-hydroxyphenyl)pyruvate + CO2 + NADH  (cytosol)
   Genes: 914138.3.1219_15.peg
   MetaNetX MNXR4402

2. Tyrosine Transaminase (TYRTA), EC 2.6.1.1, 2.6.1.5, 2.6.1.57, 2.6.1.9
   2-Oxoglutarate + L-tyrosine <-> 3-(4-hydroxyphenyl)pyruvate + L-glutamate  (cytosol)
   Genes: 914138.3.1387_21.peg or 914138.3.915_18.peg
   KEGG R00734; MetaNetX MNXR105000

3. PrephenateNADP+ oxidoreductase(decarboxylating) (PPND2), EC 1.3.1.13
   NADP+ + Prephenate -> 3-(4-hydroxyphenyl)pyruvate + CO2 + NADPH  (cytosol)
   Genes: AMCSP10_RS08985
   MetaNetX MNXR4403

Genes: 914138.3.1219_15.peg, AMCSP10_RS08985, 914138.3.1387_21.peg, 914138.3.915_18.peg